One subsystem of EMBL GEMs Mucispirillum schaedleri ASF457, a genome-scale metabolic model of Mucispirillum schaedleri ASF457: 4 reactions and 6 genes.
The model file names no subsystems; reactions are grouped by the subsystem or pathway that their identifiers have in BiGG, VMH, KEGG or MetaCyc, so a group may be only a fragment of its pathway.

1. Malic enzyme (NADP), EC 1.1.1.40
   L-Malate + NADP+ → CO2 + NADPH + Pyruvate  (cytosol)
   Genes: WP_023275050.1

2. Inorganic diphosphatase, EC 3.6.1.1
   H2O + Diphosphate → H+ + 2 Phosphate  (cytosol)
   Genes: WP_023275815.1 or WP_023276638.1 or WP_023276939.1 or WP_040637271.1

3. Inorganic triphosphatase, EC 3.6.1.25
   H2O + Inorganic triphosphate → H+ + Phosphate + Diphosphate  (cytosol)
   Genes: WP_023275815.1 or WP_023276939.1 or WP_040637271.1

4. Phosphoenolpyruvate carboxykinase, EC 4.1.1.49
   ATP + Oxaloacetate → ADP + CO2 + Phosphoenolpyruvate  (cytosol)
   Genes: WP_023274870.1

Genes: WP_023275050.1, WP_023275815.1, WP_023276638.1, WP_023276939.1, WP_040637271.1, WP_023274870.1

Subsystem: Anaplerotic Reactions